Pathway: Lysine degradation - Neorhizobium galegae bv. orientalis HAMBI 540
KEGG pathway ngg00310
Organism: Neorhizobium galegae bv. orientalis HAMBI 540 (Prokaryotes > Bacteria > Alphaproteobacteria > Neorhizobium)
Derived from the reference map by orthology, which does not show that the pathway is active here.
Class: Metabolism > Amino acid metabolism

## Reactions
  5-Oxopentanoate <=> Glutarate. 5-Oxopentanoate + NAD+ + H2O <=> Glutarate + NADH + H+ (R02401, EC 1.2.1.20). Catalysed by succinate-semialdehyde dehydrogenase / glutarate-semialdehyde dehydrogenase: RG540_PA00860, RG540_PA08410, RG540_PA01890, RG540_CH32830.
  Glutarate => Glutaryl-CoA. Glutarate + Succinyl-CoA <=> Glutaryl-CoA + Succinate (R13035, EC 2.8.3.-). Catalysed by glutaryl-CoA transferase: RG540_CH22130.
  Glutaryl-CoA => Crotonoyl-CoA. Glutaryl-CoA + Electron-transferring flavoprotein <=> Crotonoyl-CoA + Reduced electron-transferring flavoprotein + CO2 (R02488, EC 1.3.8.6). Catalysed by glutaryl-CoA dehydrogenase: RG540_CH32790.
  Crotonoyl-CoA => (S)-3-Hydroxybutanoyl-CoA. (S)-3-Hydroxybutanoyl-CoA <=> Crotonoyl-CoA + H2O (R03026, EC 4.2.1.17). Catalysed by enoyl-CoA hydratase: RG540_CH45370; 3-hydroxyacyl-CoA dehydrogenase / enoyl-CoA hydratase / 3-hydroxybutyryl-CoA epimerase: RG540_PA04880.
  (S)-3-Hydroxybutanoyl-CoA <=> Acetoacetyl-CoA. (S)-3-Hydroxybutanoyl-CoA + NAD+ <=> Acetoacetyl-CoA + NADH + H+ (R01975, EC 1.1.1.35). Catalysed by 3-hydroxyacyl-CoA dehydrogenase / enoyl-CoA hydratase / 3-hydroxybutyryl-CoA epimerase: RG540_PA04880.
  Acetoacetyl-CoA => Acetyl-CoA. 2 Acetyl-CoA <=> CoA + Acetoacetyl-CoA (R00238, EC 2.3.1.9). Catalysed by acetyl-CoA C-acetyltransferase: RG540_PA04860, RG540_CH38330, RG540_CH22780, RG540_CH37980.
  D-Lysine <=> 6-Amino-2-oxohexanoate (R13034). Catalysed by D-lysine oxidase: RG540_CH02660.
  L-Pipecolate => (S)-2,3,4,5-Tetrahydropyridine-2-carboxylate. (S)-2,3,4,5-Tetrahydropyridine-2-carboxylate <=> L-Pipecolate (R08414). Catalysed by L-pipecolate oxidase: RG540_CH39440.
  L-2-Aminoadipate 6-semialdehyde <=> L-2-Aminoadipate (R13037). Catalysed by L-aminoadipate-semialdehyde dehydrogenase: RG540_CH39450.
  [Dihydrolipoyllysine-residue succinyltransferase] S-glutaryldihydrolipoyllysine => Glutaryl-CoA. Glutaryl-CoA + Enzyme N6-(dihydrolipoyl)lysine <=> CoA + [Dihydrolipoyllysine-residue succinyltransferase] S-glutaryldihydrolipoyllysine (R02571, EC 2.3.1.61). Catalysed by 2-oxoglutarate dehydrogenase E2 component (dihydrolipoamide succinyltransferase): RG540_CH36690.
  Enzyme N6-(dihydrolipoyl)lysine => Enzyme N6-(lipoyl)lysine. Enzyme N6-(dihydrolipoyl)lysine + NAD+ <=> Enzyme N6-(lipoyl)lysine + NADH + H+ (R07618, EC 1.8.1.4). Catalysed by dihydrolipoyl dehydrogenase: RG540_CH28870, RG540_CH36650, RG540_CH16020.
  L-Lysine <=> (3S)-3,6-Diaminohexanoate (R00461, EC 5.4.3.2). Catalysed by lysine 2,3-aminomutase: RG540_CH39300.
  D-Lysine <=> 6-Amino-2-oxohexanoate. D-Lysine + 2-Oxo acid <=> 6-Amino-2-oxohexanoate + D-Amino acid (R02851, EC 2.6.1.21). Catalysed by D-alanine transaminase: RG540_CH19590, RG540_CH16170.
  4-Trimethylammoniobutanal => 4-Trimethylammoniobutanoate. 4-Trimethylammoniobutanal + NAD+ + H2O <=> 4-Trimethylammoniobutanoate + NADH + H+ (R03283, EC 1.2.1.3). Catalysed by aldehyde dehydrogenase (NAD+): RG540_PA08390, RG540_CH19430, RG540_CH28640.
